One subsystem of agita_genomic (mishakula-group/Dechloromonas_agitata_GSM), a genome-scale metabolic model of an organism or community that the file does not name: 3 reactions and 1 gene.

- Parapyruvate <-> 2 Pyruvate-c0 in the cytosol. 4-hydroxy-4-methyl-2-oxoglutarate pyruvate-lyase (pyruvate-forming) (EC 4.1.3.17), encoded by NZ_KI912532_1_3464322_3464807.
- 4-Carboxy-4-hydroxy-2-oxoadipate <-> Pyruvate-c0 + Oxaloacetate-c0 in the cytosol. 4-carboxy-4-hydroxy-2-oxoadipate oxaloacetate-lyase (pyruvate-forming) (EC 4.1.3.17), encoded by NZ_KI912532_1_3464322_3464807.
- 4-oxalcitromalate-c0 <-> Pyruvate-c0 + Oxaloacetate-c0 in the cytosol. 4-oxalcitromalate aldolase (EC 4.1.3.17), encoded by NZ_KI912532_1_3464322_3464807.

Subsystem: 4-hydroxy-4-methyl-L-glutamate biosynthesis